Lactobacillus plantarum strain NAB1 (Tjmoutinho/Lactobacillus): Pentose and glucuronate interconversions
Organism: Lactiplantibacillus plantarum
13 reactions and 19 genes.
The model file names no subsystems; reactions are grouped by the subsystem or pathway that their identifiers have in BiGG, VMH, KEGG or MetaCyc, so a group may be only a fragment of its pathway.

- NAD + Xylitol <=> NADH + H+ + D-Lyxulose in the cytosol. Xylitol:NAD+ 2-oxidoreductase (D-xylulose-forming) (EC 1.1.1.9), encoded by 1590_._226_._peg_._816.
- Xylose <=> D-Lyxulose in the cytosol. D-xylose aldose-ketose-isomerase (EC 5.3.1.5), encoded by 1590_._226_._peg_._2394 or 1590_._226_._peg_._2395.
- ATP + D-Ribulose <=> ADP + H+ + D-Ribulose5-phosphate in the cytosol. ATP:D-ribulose 5-phosphotransferase (EC 2.7.1.16, 2.7.1.47), encoded by 1590_._226_._peg_._3378 or 1590_._226_._peg_._2952.
- UTP + Glucose-1-phosphate <=> PPi + UDP-glucose in the cytosol. UTP:alpha-D-glucose-1-phosphate uridylyltransferase (EC 2.7.7.9), encoded by 1590_._226_._peg_._1842.
- H2O + Digalacturonate <=> 2 D-Galacturonate in the cytosol. rxn05122 (EC 3.2.1.67), encoded by 1590_._226_._peg_._2717.
- NAD + 2-keto-3-deoxygluconate <=> NADH + H+ + 2,5-Diketo-3-deoxy-D-gluconate in the cytosol. 2-Dehydro-3-deoxy-D-gluconate:NAD+ 5-oxidoreductase (EC 1.1.1.125, 1.1.1.127), encoded by 1590_._226_._peg_._3334 or 1590_._226_._peg_._3334.
- ATP + L-Lyxulose <=> ADP + H+ + L-Xylulose 1-phosphate in the cytosol. ATP:L-xylulose 1-phosphotransferase (EC 2.7.1.5), encoded by 1590_._226_._peg_._3414.
- L-Xylulose 1-phosphate <=> Glycerone-phosphate + Glycolaldehyde in the cytosol. L-xylulose 1-phosphate glycolaldehyde-lyase (glycerone-phosphate-forming) (EC 4.1.2.19), encoded by 1590_._226_._peg_._264 or 1590_._226_._peg_._3372.
- NADP + L-Lyxitol <=> NADPH + H+ + L-Arabinose in the cytosol. L-Arabitol:NADP+ 1-oxidoreductase (EC 1.1.1.21), encoded by 1590_._226_._peg_._2977 or 1590_._226_._peg_._3243 or 1590_._226_._peg_._3496.
- L-Arabinose <=> L-Ribulose in the cytosol. L-Arabinose aldose-ketose-isomerase (EC 5.3.1.4), encoded by 1590_._226_._peg_._3376 or 1590_._226_._peg_._1202.
- ATP + L-Ribulose <=> ADP + H+ + L-ribulose-5-phosphate in the cytosol. ATP:L-ribulose 5-phosphotransferase (EC 2.7.1.16), encoded by 1590_._226_._peg_._3378.
- L-ribulose-5-phosphate <=> D-Xylulose5-phosphate in the cytosol. L-ribulose-5-phosphate 4-epimerase (EC 5.1.3.4), encoded by 1590_._226_._peg_._3377.
- L-ribulose-5-phosphate <=> L-Xylulose 5-phosphate in the cytosol. L-ribulose-5-phosphate 3-epimerase (EC 5.-.-.-, 5.1.3.1, 5.1.3.22), encoded by 1590_._226_._peg_._1769 or 1590_._226_._peg_._3321.

Genes: 1590_._226_._peg_._816, 1590_._226_._peg_._3377, 1590_._226_._peg_._3378, 1590_._226_._peg_._2952, 1590_._226_._peg_._3376, 1590_._226_._peg_._1202, 1590_._226_._peg_._2394, 1590_._226_._peg_._2395, 1590_._226_._peg_._1842, 1590_._226_._peg_._2717, 1590_._226_._peg_._3334, 1590_._226_._peg_._3414, 1590_._226_._peg_._1769, 1590_._226_._peg_._3321, 1590_._226_._peg_._2977, 1590_._226_._peg_._3243, 1590_._226_._peg_._3496, 1590_._226_._peg_._264, 1590_._226_._peg_._3372